Transport, Outer Membrane in an organism or community that the file does not name
Subsystem of NT5076 (franciscozorrilla/melanie_screen_GEMs), a genome-scale metabolic model of an organism or community that the file does not name. It holds 12 reactions.
The model file names no subsystems; reactions are grouped by the subsystem or pathway that their identifiers have in BiGG, VMH, KEGG or MetaCyc, so a group may be only a fragment of its pathway.

- 3-Oxoadipate [extracellular space] <=> 3-Oxoadipate [periplasm]. 3OXOADPt LPAREN ex RPAREN, no gene assigned.
- 4-Hydroxybenzoate [extracellular space] <=> 4-Hydroxybenzoate [periplasm]. 4-Hydroxybenzoate transport (extracellular), no gene assigned.
- Arsenate [extracellular space] <=> Arsenate [periplasm]. Arsenate transporter (extracellular to periplasm), no gene assigned.
- Chromate [extracellular space] <=> Chromate [periplasm]. Cromate transport via diffusion (extracellular to periplasm), no gene assigned.
- Guanine [extracellular space] <=> Guanine [periplasm]. Guanine transport via diffusion (extracellular to periplasm), no gene assigned.
- Bicarbonate [extracellular space] <=> Bicarbonate [periplasm]. Bicarbonate transport via diffusion (extracellular to periplasm), no gene assigned.
- 4-Hydroxyphenylacetate [extracellular space] <=> 4-Hydroxyphenylacetate [periplasm]. 4-hydroxyphenylacetate transport via diffusion (extracellular to periplasm), no gene assigned.
- L-Cysteate [extracellular space] <=> L-Cysteate [periplasm]. L-cysteate transport via ABC system  (extracellular to periplasm), no gene assigned.
- Maltohexaose [extracellular space] => Maltohexaose [periplasm]. Maltohexaose transport via diffusion (extracellular to periplasm) irreversible, no gene assigned.
- Maltose [extracellular space] => Maltose [periplasm]. MaltoseMaltotriose transport via diffusion (extracellular to periplasm) irreversible, no gene assigned.
- Protoheme [periplasm] => Protoheme [extracellular space]. Protoheme transport irreversible out via diffusion (periplasm to extracellular), no gene assigned.
- H+ [periplasm] + Salmochelin-S4-Fe-III [extracellular space] => H+ [cytosol] + Salmochelin-S4-Fe-III [periplasm]. Salmochelin S4 Fe III transport via ton system extracellular, no gene assigned.